One subsystem of AGORA2 Salmonella enterica subsp enterica serovar Montevideo str 413180, a genome-scale metabolic model of Salmonella enterica subsp enterica serovar Montevideo str 413180, version 2.01: 29 reactions and 38 genes.

reaction | equation | compartment | EC | gene rule | PMID
Methyltransferase | 5 Methyltetrahydropteroyltri L glutamate + S-Adenosyl-L-homocysteine + H+ ⇌ S-Adenosyl-L-methionine + Tetrahydropteroyltri L glutamate | cytosol | 2.1.1.- | WP_000154178.1 or QX48_RS10550 | -
S-adenosyl-L-methionine:S-adenosyl-L-methionine 3-amino-3-carboxypropyltransferase | 3 S-Adenosyl-L-methionine ⇌ 3 5-Methylthioadenosine + 4 H+ + Nicotianamine | cytosol | - | QX48_RS00930 or WP_001543196.1 | -
Adenosylhomocysteinase | S-Adenosyl-L-homocysteine + H2O ⇌ Adenosine + L-homocysteine | cytosol | 3.3.1.1 | WP_001007166.1 | -
Cystathionine Beta-Synthase | L-homocysteine + L-serine → L-cystathionine + H2O | cytosol | 4.2.1.22 | 858315.3.1767_7.peg or 858315.3.183_7.peg or 858315.3.194_5.peg | -
cystathionine b-lyase | L-cystathionine + H2O → L-homocysteine + Ammonium + Pyruvate | cytosol | 4.4.1.8 | WP_000130270.1 or QX48_RS13300 | -
Methionine Synthase | 5-Methyltetrahydrofolate + L-homocysteine → H+ + L-methionine + 5,6,7,8-Tetrahydrofolate | cytosol | 2.1.1.13 | 858315.3.3125.peg | -
Methionine Adenosyltransferase | ATP + H2O + L-methionine → S-Adenosyl-L-methionine + phosphate + Diphosphate | cytosol | 2.5.1.6 | QX48_RS12920 | -
methionine g lyase | H2O + L-methionine → 2-Oxobutanoate + Methanethiol + Ammonium | cytosol | 4.4.1.11 | QX48_RS02840 | -
O-succinylhomoserine lyase (elimination), reversible | H2O + O-Succinyl-L-homoserine ⇌ 2-Oxobutanoate + H+ + Ammonium + Succinate | cytosol | 4.2.99.9 | QX48_RS10100 or QX48_RS05895 or WP_000197213.1 | -
O-succinylhomoserine lyase reversible | L-cysteine + O-Succinyl-L-homoserine ⇌ L-cystathionine + H+ + Succinate | cytosol | 4.2.99.9 | QX48_RS05895 or QX48_RS10100 or WP_000197213.1 | -
L-methionine methanethiol-lyase | L-methionine ⇌ 2-Aminobut-2-enoate + Methanethiol | cytosol | - | QX48_RS02840 | -
L-methionine-S-oxide reductase, reversible | L-Methionine Sulfoxide + Reduced thioredoxin ⇌ H2O + L-methionine + Oxidized thioredoxin | cytosol | 1.8.4.13, 1.8.4.14 | QX48_RS16200 | -
cysteine synthase (Thiosulfate) | O-Acetyl-L-serine + Reduced thioredoxin + thiosulfate(2-) ⇌ Acetate + L-cysteine + H+ + Sulfite + Oxidized thioredoxin | cytosol | 2.5.1.47 | QX48_RS00930 or WP_001543196.1 | -
Cysteine Desulfhydrase | L-cysteine + H2O → Hydrogen sulfide + Ammonium + Pyruvate | cytosol | 4.4.1.1 | WP_000130270.1 or QX48_RS13300 | -
cysteine synthase | O-Acetyl-L-serine + Hydrogen sulfide → Acetate + L-cysteine + H+ | cytosol | 2.5.1.47 | 858315.3.1767_7.peg or 858315.3.183_7.peg or 858315.3.194_5.peg | -
Cysteine Transaminase | 2-Oxoglutarate + L-cysteine ⇌ L-glutamate + 3-mercaptopyruvate | cytosol | 2.6.1.1, 2.6.1.3 | WP_000612080.1 | -
2-keto-4-methylthiobutyrate transamination | 2-keto-4-methylthiobutyrate + L-glutamate → 2-Oxoglutarate + L-methionine | cytosol | 2.6.1.5, 2.6.1.57 | QX48_RS09255 | -
3-Mercaptopyruvate:Cyanide Sulfurtransferase | 3-mercaptopyruvate + Sulfite → Pyruvate + thiosulfate(2-) | cytosol | 2.8.1.2 | QX48_RS05670 or WP_000090727.1 | -
3-sulfolactate bisulfite-lyase | 3-Sulfolactate ⇌ H+ + Pyruvate + Sulfite | cytosol | - | QX48_RS18260 or WP_001237787.1 | -
3-Mercaptolactate:NAD+ Oxidoreductase | 3-Mercaptolactate + NAD+ ⇌ H+ + 3-mercaptopyruvate + NADH | cytosol | 1.1.1.27 | QX48_RS13895 | -
3-Mercaptopyruvate Sulfurtransferase | hydrogen cyanide + 3-mercaptopyruvate → H+ + Pyruvate + thiocyanate | cytosol | 2.8.1.2 | QX48_RS05670 or WP_000090727.1 | -
O-Acetyl-L-homoserine succinate-lyase (adding cysteine) | O-Acetyl-L-homoserine + L-cysteine → Acetate + L-cystathionine + H+ | cytosol | 2.5.1.48 | 858315.3.2078.peg | -
5 methyltetrahydropteroyltriglutamate homocysteine S methyltransferase | 5 Methyltetrahydropteroyltri L glutamate + L-homocysteine → L-methionine + Tetrahydropteroyltri L glutamate | cytosol | 2.1.1.14 | 858315.3.2162_18.peg | -
S-adenosylhomocysteine nucleosidase reversible | S-Adenosyl-L-homocysteine + H2O ⇌ Adenine + S-Ribosyl-L-homocysteine | cytosol | 3.2.2.9 | QX48_RS20730 and QX48_RS20730 | -
S-ribosylhomocysteine cleavage enzyme | S-Ribosyl-L-homocysteine → 4,5-dihydroxy-2,3-pentanedione + L-homocysteine | cytosol | 4.4.1.21 | WP_001130194.1 or QX48_RS10920 | -
homoserine O-succinyltransferase | L-homoserine + Succinyl-CoA → CoA + O-Succinyl-L-homoserine | cytosol | 2.3.1.46 | 858315.3.3117.peg | -
RE3009C | Phosphoadenosine phosphosulfate + Reduced thioredoxin → 2 H+ + adenosine 3,5-bismonophosphate(4-) + Sulfite + Oxidized thioredoxin | cytosol | - | (unknown gene and QX48_RS12210) or WP_000534681.1 | -
Serine acetyltransferase (EC 2.3.1.30) | Acetyl-CoA + L-serine → O-Acetyl-L-serine + CoA | cytosol | 2.3.1.30 | 858315.3.2869_1.peg | -
L-Serine Ammonia-Lyase Ec:4.3.1.17 | L-serine → Ammonium + Pyruvate | cytosol | 4.3.1.17 | WP_000622086.1 or ((QX48_RS06810 or QX48_RS12340 or QX48_RS14635 or QX48_RS03505) and (QX48_RS14635 or QX48_RS03505 or QX48_RS06810 or QX48_RS12340)) | -

Genes: WP_000154178.1, QX48_RS10550, WP_001007166.1, QX48_RS20730, QX48_RS00930, WP_001543196.1, WP_000130270.1, QX48_RS13300, 858315.3.1767_7.peg, 858315.3.183_7.peg, 858315.3.194_5.peg, WP_000612080.1, QX48_RS05670, WP_000090727.1, 858315.3.3117.peg, QX48_RS13895, QX48_RS12920, 858315.3.2078.peg, QX48_RS02840, 858315.3.3125.peg, QX48_RS16200, 858315.3.2162_18.peg, QX48_RS12210, WP_000534681.1, WP_001130194.1, QX48_RS10920, 858315.3.2869_1.peg, QX48_RS05895, QX48_RS10100, WP_000197213.1, QX48_RS18260, WP_001237787.1, QX48_RS09255, WP_000622086.1, QX48_RS06810, QX48_RS12340, QX48_RS14635, QX48_RS03505

Subsystem: Methionine and cysteine metabolism